Triacylglycerol Degradation TG(22:1(13Z)/18:3(9Z,12Z,15Z)/22:0) (SMP0014135, PW014999)

Organism: Arabidopsis thaliana
Category: Metabolite Pathway / Metabolic

Description
In higher plants, the primary seed storage reserve is triacylglycerol rather than carbohydrates. Thus, triacylglycerol degradation is an important pathway from which plants obtain energy for growth. First, triacylglycerol lipase, an enzyme localized to the oil body (storage vacuole) membrane, catalyzes the conversion of a triglyceride into a 1,2-diglyceride. Second, the predicted enzyme diglyceride lipase (coloured orange in the image) is theorized to catalyze the conversion of a 1,2-diglyceride iinto a 2-acylglycerol. Third, a 2-acylglycerol is spontaneously converted into a 1-monoglyceride. Fourth, acylhydrolase catalyzes the conversion of a 1-monoglyceride into glycerol. Fifth, glycerol kinase catalyzes the conversion of glycerol into glycerol 3-phosphate. Sixth, glycerol-3-phosphate dehydrogenase (coloured dark green in the image), localized to the mitochondrial inner membrane, catalyzes the conversion of glycerol 3-phosphate into glycerone phosphate.

Proteins
glycerol kinase (NHO1, Q9M8L4); acylhydrolase (DSEL, O49523); glycerol 3-phosphate transporter (?, Z0Z000); glycerol-3-phosphate dehydrogenase (SDP6, Q9SS48); diglyceride lipase (?, Z0Z000); triacylglycerol lipase (SDP1, Q9LZA6)

Metabolites
Adenosine diphosphate; Adenosine triphosphate; Alpha-Linolenic acid; Behenic acid; DG(22:1(13Z)/18:3(9Z,12Z,15Z)/0:0); Erucic acid; Glycerol; Glycerol 3-phosphate; Glycerone phosphate; Hydrogen Ion; MG(0:0/18:3(9Z,12Z,15Z)/0:0); MG(18:3(9Z,12Z,15Z)/0:0/0:0); TG(22:1(13Z)/18:3(9Z,12Z,15Z)/22:0); Water; an electron-transfer quinone; electron-transfer quinol

Reactions and transport
1. Water + TG(22:1(13Z)/18:3(9Z,12Z,15Z)/22:0) => Hydrogen Ion + Behenic acid + DG(22:1(13Z)/18:3(9Z,12Z,15Z)/0:0); enzyme: triacylglycerol lipase (SDP1); EC 3.1.1.3
2. Water + DG(22:1(13Z)/18:3(9Z,12Z,15Z)/0:0) => MG(0:0/18:3(9Z,12Z,15Z)/0:0) + Hydrogen Ion + Erucic acid; enzyme: diglyceride lipase (?); EC 3.1.1.34/3.1.1.79
3. MG(0:0/18:3(9Z,12Z,15Z)/0:0) => MG(18:3(9Z,12Z,15Z)/0:0/0:0); spontaneous
4. Water + MG(18:3(9Z,12Z,15Z)/0:0/0:0) => Glycerol + Alpha-Linolenic acid + Hydrogen Ion; enzyme: acylhydrolase (DSEL); EC 3.1.1.23
5. Glycerol + Adenosine triphosphate <=> Adenosine diphosphate + Hydrogen Ion + Glycerol 3-phosphate; enzyme: glycerol kinase (NHO1); EC 2.7.1.30
6. Transport: Glycerol 3-phosphate [Cytosol] => Glycerol 3-phosphate [Mitochondrial Inner Membrane]; transporter: glycerol 3-phosphate transporter (?)
7. Glycerol 3-phosphate + an electron-transfer quinone => Glycerone phosphate + electron-transfer quinol; enzyme: glycerol-3-phosphate dehydrogenase (SDP6); EC 1.1.5.3

Linked pathways
diacylglycerol and triacylglycerol biosynthesis via TG(22:1(13Z)/18:3(9Z,12Z,15Z)/22:0)

References
PMID 22303259, PMID 21477884, PMID 14756771, PMID 12586344, PMID 11130712, PMID 27862469, PMID 11130713